# Biosynthesis of cofactors - Klebsiella pneumoniae subsp. pneumoniae KPNIH32 (part 1 of 2)
KEGG pathway kpg01240
Organism: Klebsiella pneumoniae subsp. pneumoniae KPNIH32 (Prokaryotes > Bacteria > Enterobacteria > Klebsiella)
Genes are placed on KEGG's reference pathway by orthology. The organism may not use every step.
Class: Pathway map

## Heme biosynthesis, plants and bacteria, glutamate => heme (module M00121, complete in this genome)
1. L-Glutamate => L-Glutamyl-tRNA(Glu). tRNA(Glu) + L-Glutamate + ATP <=> L-Glutamyl-tRNA(Glu) + Diphosphate + AMP (R05578, EC 6.1.1.17). Catalysed by glutamyl-tRNA synthetase: gltX (KPNIH32_19625).
2. L-Glutamyl-tRNA(Glu) => (S)-4-Amino-5-oxopentanoate. L-Glutamyl-tRNA(Glu) + NADPH + H+ <=> (S)-4-Amino-5-oxopentanoate + tRNA(Glu) + NADP+ (R04109, EC 1.2.1.70). Catalysed by glutamyl-tRNA reductase: hemA (KPNIH32_16330).
3. (S)-4-Amino-5-oxopentanoate => 5-Aminolevulinate. 5-Aminolevulinate <=> (S)-4-Amino-5-oxopentanoate (R02272, EC 5.4.3.8). Catalysed by glutamate-1-semialdehyde 2,1-aminomutase: KPNIH32_04750.
4. 5-Aminolevulinate => Porphobilinogen. 2 5-Aminolevulinate <=> Porphobilinogen + 2 H2O (R00036, EC 4.2.1.24). Catalysed by porphobilinogen synthase: KPNIH32_05555, KPNIH32_17475.
5. Porphobilinogen => Hydroxymethylbilane. 4 Porphobilinogen + H2O <=> Hydroxymethylbilane + 4 Ammonia (R00084, EC 2.5.1.61). Catalysed by hydroxymethylbilane synthase: hemC (KPNIH32_00820).
6. Hydroxymethylbilane => Uroporphyrinogen III. Hydroxymethylbilane <=> Uroporphyrinogen III + H2O (R03165, EC 4.2.1.75). Catalysed by uroporphyrinogen-III synthase: hemD (KPNIH32_00815).
7. Uroporphyrinogen III => Coproporphyrinogen III. Uroporphyrinogen III <=> Coproporphyrinogen III + 4 CO2 (R03197, EC 4.1.1.37). Catalysed by uroporphyrinogen decarboxylase: hemE (KPNIH32_01210).
8. Coproporphyrinogen III => Protoporphyrinogen IX. Coproporphyrinogen III + Oxygen <=> Protoporphyrinogen IX + 2 CO2 + 2 H2O (R03220, EC 1.3.3.3). Catalysed by coproporphyrinogen III oxidase: KPNIH32_19790. Alternatively: Coproporphyrinogen III + 2 S-Adenosyl-L-methionine <=> Protoporphyrinogen IX + 2 CO2 + 2 L-Methionine + 2 5'-Deoxyadenosine (R06895, EC 1.3.98.3). Catalysed by oxygen-independent coproporphyrinogen III oxidase: KPNIH32_00140.
9. Protoporphyrinogen IX => Protoporphyrin. Protoporphyrinogen IX + 3 Quinone <=> Protoporphyrin + 3 Hydroquinone (R09489, EC 1.3.5.3). Catalysed by menaquinone-dependent protoporphyrinogen oxidase: hemG (KPNIH32_01035).
10. Protoporphyrin => Heme. Protoporphyrin + Fe2+ <=> Heme + 2 H+ (R00310, EC 4.98.1.1). Catalysed by protoporphyrin/coproporphyrin ferrochelatase: KPNIH32_06280.

## Cobalamin biosynthesis, cobyrinate a,c-diamide => cobalamin (module M00122, complete in this genome)
1. Cob(II)yrinate a,c diamide => Adenosyl cobyrinate a,c diamide. 2 ATP + 2 Cob(II)yrinate a,c diamide + [Reduced NADPH---hemoprotein reductase] <=> 2 Triphosphate + 2 Adenosyl cobyrinate a,c diamide + [Oxidized NADPH---hemoprotein reductase] (R12184, EC 2.5.1.17). Catalysed by cob(I)alamin adenosyltransferase: KPNIH32_24140; cob(I)alamin adenosyltransferase: KPNIH32_11150.
2. Adenosyl cobyrinate a,c diamide => Adenosyl cobyrinate hexaamide. Adenosyl cobyrinate a,c diamide + 4 L-Glutamine + 4 ATP + 4 H2O <=> Adenosyl cobyrinate hexaamide + 4 L-Glutamate + 4 Orthophosphate + 4 ADP (R05225, EC 6.3.5.10). Catalysed by adenosylcobyric acid synthase: KPNIH32_22225.
3. Adenosyl cobyrinate hexaamide => Adenosyl cobinamide. ATP + Adenosyl cobyrinate hexaamide + (R)-1-Aminopropan-2-ol <=> ADP + Orthophosphate + Adenosyl cobinamide (R07302, EC 6.3.1.10). Catalysed by adenosylcobinamide-phosphate synthase: KPNIH32_22300.
4. Adenosyl cobinamide => Adenosyl cobinamide phosphate. Adenosyl cobinamide + ATP <=> Adenosyl cobinamide phosphate + ADP (R05221, EC 2.7.1.156). Catalysed by adenosylcobinamide kinase / adenosylcobinamide-phosphate guanylyltransferase: cobU (KPNIH32_22220). Alternatively: Adenosyl cobinamide + GTP <=> Adenosyl cobinamide phosphate + GDP (R06558, EC 2.7.1.156). Catalysed by adenosylcobinamide kinase / adenosylcobinamide-phosphate guanylyltransferase: cobU.
* Alternative to steps 3-4: Adenosyl cobyrinate hexaamide => Adenosyl cobinamide phosphate. Adenosyl cobyrinate hexaamide + D-1-Aminopropan-2-ol O-phosphate + ATP <=> Adenosyl cobinamide phosphate + ADP + Orthophosphate (R06529, EC 6.3.1.10). Catalysed by adenosylcobinamide-phosphate synthase: KPNIH32_22300.
5. Adenosyl cobinamide phosphate => Adenosine-GDP-cobinamide. Adenosyl cobinamide phosphate + GTP <=> Adenosine-GDP-cobinamide + Diphosphate (R05222, EC 2.7.7.62). Catalysed by adenosylcobinamide kinase / adenosylcobinamide-phosphate guanylyltransferase: cobU.
6. New starting compound: Dimethylbenzimidazole => N1-(5-Phospho-alpha-D-ribosyl)-5,6-dimethylbenzimidazole. Nicotinate D-ribonucleotide + Dimethylbenzimidazole <=> Nicotinate + N1-(5-Phospho-alpha-D-ribosyl)-5,6-dimethylbenzimidazole + H+ (R04148, EC 2.4.2.21). Catalysed by nicotinate-nucleotide--dimethylbenzimidazole phosphoribosyltransferase: cobT (KPNIH32_18120), cobT (KPNIH32_22215).
7. N1-(5-Phospho-alpha-D-ribosyl)-5,6-dimethylbenzimidazole => alpha-Ribazole. N1-(5-Phospho-alpha-D-ribosyl)-5,6-dimethylbenzimidazole + H2O <=> alpha-Ribazole + Orthophosphate (R04594, EC 3.1.3.73). Catalysed by alpha-ribazole phosphatase: KPNIH32_07840.
8. Adenosine-GDP-cobinamide + alpha-Ribazole => Cobamide coenzyme. Cobamide coenzyme + GMP <=> Adenosine-GDP-cobinamide + alpha-Ribazole (R05223, EC 2.7.8.26). Catalysed by adenosylcobinamide-GDP ribazoletransferase: cobS (KPNIH32_18125).

## Pimeloyl-ACP biosynthesis, BioC-BioH pathway, malonyl-ACP => pimeloyl-ACP (module M00572, complete in this genome)
1. Malonyl-[acyl-carrier protein] => Malonyl-[acp] methyl ester. S-Adenosyl-L-methionine + Malonyl-[acyl-carrier protein] <=> S-Adenosyl-L-homocysteine + Malonyl-[acp] methyl ester (R09543, EC 2.1.1.197). Catalysed by malonyl-CoA O-methyltransferase: KPNIH32_08500.
2. Malonyl-[acp] methyl ester => 3-Ketoglutaryl-[acp] methyl ester. Malonyl-[acp] methyl ester + Malonyl-[acyl-carrier protein] <=> 3-Ketoglutaryl-[acp] methyl ester + CO2 + Acyl-carrier protein (R10115, EC 2.3.1.179, 2.3.1.41). Catalysed by 3-oxoacyl-[acyl-carrier-protein] synthase I: KPNIH32_19430; 3-oxoacyl-[acyl-carrier-protein] synthase II: KPNIH32_10205, KPNIH32_13885.
3. 3-Ketoglutaryl-[acp] methyl ester => 3-Hydroxyglutaryl-[acp] methyl ester. 3-Ketoglutaryl-[acp] methyl ester + NADPH + H+ <=> 3-Hydroxyglutaryl-[acp] methyl ester + NADP+ (R10116, EC 1.1.1.100). Catalysed by 3-oxoacyl-[acyl-carrier protein] reductase: KPNIH32_05230, KPNIH32_07580, fabG (KPNIH32_10195), KPNIH32_13435.
4. 3-Hydroxyglutaryl-[acp] methyl ester => Enoylglutaryl-[acp] methyl ester. 3-Hydroxyglutaryl-[acp] methyl ester <=> Enoylglutaryl-[acp] methyl ester + H2O (R10117, EC 4.2.1.59). Catalysed by 3-hydroxyacyl-[acyl-carrier-protein] dehydratase: KPNIH32_04870.
5. Enoylglutaryl-[acp] methyl ester => Glutaryl-[acp] methyl ester. Enoylglutaryl-[acp] methyl ester + NADPH + H+ <=> Glutaryl-[acp] methyl ester + NADP+ (R10118, EC 1.3.1.10). Catalysed by enoyl-[acyl-carrier protein] reductase I: KPNIH32_11270.
6. Glutaryl-[acp] methyl ester => 3-Ketopimeloyl-[acp] methyl ester. Glutaryl-[acp] methyl ester + Malonyl-[acyl-carrier protein] <=> 3-Ketopimeloyl-[acp] methyl ester + CO2 + Acyl-carrier protein (R10119, EC 2.3.1.179, 2.3.1.41). Catalysed by 3-oxoacyl-[acyl-carrier-protein] synthase I: KPNIH32_19430; 3-oxoacyl-[acyl-carrier-protein] synthase II: KPNIH32_10205, KPNIH32_13885.
7. 3-Ketopimeloyl-[acp] methyl ester => 3-Hydroxypimeloyl-[acp] methyl ester. 3-Ketopimeloyl-[acp] methyl ester + NADPH + H+ <=> 3-Hydroxypimeloyl-[acp] methyl ester + NADP+ (R10120, EC 1.1.1.100). Catalysed by 3-oxoacyl-[acyl-carrier protein] reductase: KPNIH32_05230, KPNIH32_07580, fabG, KPNIH32_13435.
8. 3-Hydroxypimeloyl-[acp] methyl ester => Enoylpimeloyl-[acp] methyl ester. 3-Hydroxypimeloyl-[acp] methyl ester <=> Enoylpimeloyl-[acp] methyl ester + H2O (R10121, EC 4.2.1.59). Catalysed by 3-hydroxyacyl-[acyl-carrier-protein] dehydratase: KPNIH32_04870.
9. Enoylpimeloyl-[acp] methyl ester => Pimeloyl-[acyl-carrier protein] methyl ester. Enoylpimeloyl-[acp] methyl ester + NADPH + H+ <=> Pimeloyl-[acyl-carrier protein] methyl ester + NADP+ (R10122, EC 1.3.1.10). Catalysed by enoyl-[acyl-carrier protein] reductase I: KPNIH32_11270.
10. Pimeloyl-[acyl-carrier protein] methyl ester => Pimeloyl-[acyl-carrier protein]. Pimeloyl-[acyl-carrier protein] methyl ester + H2O <=> Pimeloyl-[acyl-carrier protein] + Methanol (R09725, EC 3.1.1.85). Catalysed by pimeloyl-[acyl-carrier protein] methyl ester esterase: KPNIH32_25750.

## Riboflavin biosynthesis, plants and bacteria, GTP => riboflavin/FMN/FAD (module M00125, complete in this genome)
1. GTP => 2,5-Diamino-6-(5-phospho-D-ribosylamino)pyrimidin-4(3H)-one. GTP + 4 H2O <=> Formate + 2,5-Diamino-6-(5-phospho-D-ribosylamino)pyrimidin-4(3H)-one + 2 Orthophosphate (R00425, EC 3.5.4.25). Catalysed by GTP cyclohydrolase II: ribA (KPNIH32_11205).
2. 2,5-Diamino-6-(5-phospho-D-ribosylamino)pyrimidin-4(3H)-one => 5-Amino-6-(5'-phosphoribosylamino)uracil. 2,5-Diamino-6-(5-phospho-D-ribosylamino)pyrimidin-4(3H)-one + H2O <=> 5-Amino-6-(5'-phosphoribosylamino)uracil + Ammonia (R03459, EC 3.5.4.26). Catalysed by diaminohydroxyphosphoribosylaminopyrimidine deaminase / 5-amino-6-(5-phosphoribosylamino)uracil reductase: ribD (KPNIH32_05815).
3. 5-Amino-6-(5'-phosphoribosylamino)uracil => 5-Amino-6-(5'-phospho-D-ribitylamino)uracil. 5-Amino-6-(5'-phospho-D-ribitylamino)uracil + NADP+ <=> 5-Amino-6-(5'-phosphoribosylamino)uracil + NADPH + H+ (R03458, EC 1.1.1.193). Catalysed by diaminohydroxyphosphoribosylaminopyrimidine deaminase / 5-amino-6-(5-phosphoribosylamino)uracil reductase: ribD.
4. 5-Amino-6-(5'-phospho-D-ribitylamino)uracil => 5-Amino-6-(1-D-ribitylamino)uracil. 5-Amino-6-(5'-phospho-D-ribitylamino)uracil + H2O <=> 5-Amino-6-(1-D-ribitylamino)uracil + Orthophosphate (R07280, EC 3.1.3.104). Catalysed by FMN hydrolase / 5-amino-6-(5-phospho-D-ribitylamino)uracil phosphatase: KPNIH32_08900; FMN hydrolase / 5-amino-6-(5-phospho-D-ribitylamino)uracil phosphatase: KPNIH32_00860.
5. New starting compound: D-Ribulose 5-phosphate => L-3,4-Dihydroxybutan-2-one 4-phosphate. D-Ribulose 5-phosphate <=> L-3,4-Dihydroxybutan-2-one 4-phosphate + Formate (R07281, EC 4.1.99.12). Catalysed by 3,4-dihydroxy 2-butanone 4-phosphate synthase: ribB (KPNIH32_23925).
6. 5-Amino-6-(1-D-ribitylamino)uracil + L-3,4-Dihydroxybutan-2-one 4-phosphate => 6,7-Dimethyl-8-(D-ribityl)lumazine. 5-Amino-6-(1-D-ribitylamino)uracil + L-3,4-Dihydroxybutan-2-one 4-phosphate <=> 6,7-Dimethyl-8-(D-ribityl)lumazine + 2 H2O + Orthophosphate (R04457, EC 2.5.1.78). Catalysed by 6,7-dimethyl-8-ribityllumazine synthase: ribH (KPNIH32_05820).
7. 6,7-Dimethyl-8-(D-ribityl)lumazine => Riboflavin. 2 6,7-Dimethyl-8-(D-ribityl)lumazine <=> Riboflavin + 5-Amino-6-(1-D-ribitylamino)uracil (R00066, EC 2.5.1.9). Catalysed by riboflavin synthase: KPNIH32_15085.
8. Riboflavin => FMN. ATP + Riboflavin <=> ADP + FMN (R00549, EC 2.7.1.26). Catalysed by riboflavin kinase / FMN adenylyltransferase: KPNIH32_03915.
9. FMN => FAD. ATP + FMN <=> Diphosphate + FAD (R00161, EC 2.7.7.2). Catalysed by riboflavin kinase / FMN adenylyltransferase: KPNIH32_03915.

## Menaquinone biosynthesis, chorismate (+ polyprenyl-PP) => menaquinol (module M00116, complete in this genome)
1. Chorismate <=> Isochorismate (R01717, EC 5.4.4.2). Catalysed by menaquinone-specific isochorismate synthase: KPNIH32_19170.
2. Isochorismate => 2-Succinyl-5-enolpyruvyl-6-hydroxy-3-cyclohexene-1-carboxylate. Isochorismate + 2-Oxoglutarate <=> 2-Succinyl-5-enolpyruvyl-6-hydroxy-3-cyclohexene-1-carboxylate + CO2 (R08165, EC 2.2.1.9). Catalysed by 2-succinyl-5-enolpyruvyl-6-hydroxy-3-cyclohexene-1-carboxylate synthase: KPNIH32_19165.
3. 2-Succinyl-5-enolpyruvyl-6-hydroxy-3-cyclohexene-1-carboxylate => (1R,6R)-6-Hydroxy-2-succinylcyclohexa-2,4-diene-1-carboxylate. 2-Succinyl-5-enolpyruvyl-6-hydroxy-3-cyclohexene-1-carboxylate <=> (1R,6R)-6-Hydroxy-2-succinylcyclohexa-2,4-diene-1-carboxylate + Pyruvate (R08166, EC 4.2.99.20). Catalysed by 2-succinyl-6-hydroxy-2,4-cyclohexadiene-1-carboxylate synthase: KPNIH32_19160.
4. (1R,6R)-6-Hydroxy-2-succinylcyclohexa-2,4-diene-1-carboxylate => 2-Succinylbenzoate. 2-Succinylbenzoate + H2O <=> (1R,6R)-6-Hydroxy-2-succinylcyclohexa-2,4-diene-1-carboxylate (R04031, EC 4.2.1.113). Catalysed by o-succinylbenzoate synthase: KPNIH32_19150.
5. 2-Succinylbenzoate => 2-Succinylbenzoyl-CoA. ATP + 2-Succinylbenzoate + CoA <=> AMP + Diphosphate + 2-Succinylbenzoyl-CoA (R04030, EC 6.2.1.26). Catalysed by o-succinylbenzoate---CoA ligase: KPNIH32_19145.
6. 2-Succinylbenzoyl-CoA => 1,4-Dihydroxy-2-naphthoyl-CoA. 2-Succinylbenzoyl-CoA <=> 1,4-Dihydroxy-2-naphthoyl-CoA + H2O (R07263, EC 4.1.3.36). Catalysed by naphthoate synthase: KPNIH32_19155.
7. 1,4-Dihydroxy-2-naphthoyl-CoA => 1,4-Dihydroxy-2-naphthoate. 1,4-Dihydroxy-2-naphthoyl-CoA + H2O <=> 1,4-Dihydroxy-2-naphthoate + CoA (R07262, EC 3.1.2.28). Catalysed by 1,4-dihydroxy-2-naphthoyl-CoA hydrolase: KPNIH32_15905.
8. 1,4-Dihydroxy-2-naphthoate + all-trans-Polyprenyl diphosphate => Demethylmenaquinol. all-trans-Polyprenyl diphosphate + 1,4-Dihydroxy-2-naphthoate <=> Demethylmenaquinol + Diphosphate + CO2 (R10757, EC 2.5.1.74). Catalysed by 1,4-dihydroxy-2-naphthoate polyprenyltransferase: KPNIH32_00405.
9. Demethylmenaquinol => Menaquinol. Demethylmenaquinol + S-Adenosyl-L-methionine <=> Menaquinol + S-Adenosyl-L-homocysteine (R09736, EC 2.1.1.163). Catalysed by demethylmenaquinone methyltransferase / 2-methoxy-6-polyprenyl-1,4-benzoquinol methylase: ubiE (KPNIH32_00955).

## Ubiquinone biosynthesis, prokaryotes, chorismate (+ polyprenyl-PP) => ubiquinol (module M00117, complete in this genome)
1. Chorismate <=> 4-Hydroxybenzoate. 4-Hydroxybenzoate + Pyruvate <=> Chorismate (R01302, EC 4.1.3.40). Catalysed by chorismate lyase: ubiC (KPNIH32_01460).
2. 4-Hydroxybenzoate + all-trans-Polyprenyl diphosphate => 4-Hydroxy-3-polyprenylbenzoate. all-trans-Polyprenyl diphosphate + 4-Hydroxybenzoate <=> 4-Hydroxy-3-polyprenylbenzoate + Diphosphate (R05000, EC 2.5.1.39). Catalysed by 4-hydroxybenzoate polyprenyltransferase: ubiA (KPNIH32_01465).
3. 4-Hydroxy-3-polyprenylbenzoate => 2-Polyprenylphenol. 2-Polyprenylphenol + CO2 <=> 4-Hydroxy-3-polyprenylbenzoate (R04985, EC 4.1.1.98). Catalysed by 4-hydroxy-3-polyprenylbenzoate decarboxylase: KPNIH32_01000; flavin prenyltransferase: KPNIH32_19370, KPNIH32_21835.
4. 2-Polyprenylphenol => 2-Polyprenyl-6-hydroxyphenol. 2-Polyprenylphenol + NADPH + H+ + Oxygen <=> 2-Polyprenyl-6-hydroxyphenol + NADP+ + H2O (R08768, EC 1.14.13.240). Catalysed by 2-polyprenylphenol 6-hydroxylase: KPNIH32_23045.
5. 2-Polyprenyl-6-hydroxyphenol => 2-Polyprenyl-6-methoxyphenol. 2-Polyprenyl-6-hydroxyphenol + S-Adenosyl-L-methionine <=> 2-Polyprenyl-6-methoxyphenol + S-Adenosyl-L-homocysteine (R08769, EC 2.1.1.222). Catalysed by 2-polyprenyl-6-hydroxyphenyl methylase / 3-demethylubiquinone-9 3-methyltransferase: KPNIH32_19055.
6. 2-Polyprenyl-6-methoxyphenol => 2-Methoxy-6-all-trans-polyprenyl-1,4-benzoquinol. 2-Polyprenyl-6-methoxyphenol + Oxygen <=> 2-Methoxy-6-all-trans-polyprenyl-1,4-benzoquinol + H2O (R12658, EC 1.14.13.-). Catalysed by 2-octaprenyl-6-methoxyphenol hydroxylase: KPNIH32_23050.
7. 2-Methoxy-6-all-trans-polyprenyl-1,4-benzoquinol => 5-Methoxy-2-methyl-3-(all-trans-polyprenyl)benzene-1,4-diol. S-Adenosyl-L-methionine + 2-Methoxy-6-all-trans-polyprenyl-1,4-benzoquinol <=> S-Adenosyl-L-homocysteine + 5-Methoxy-2-methyl-3-(all-trans-polyprenyl)benzene-1,4-diol (R09737, EC 2.1.1.201). Catalysed by demethylmenaquinone methyltransferase / 2-methoxy-6-polyprenyl-1,4-benzoquinol methylase: ubiE.
8. 5-Methoxy-2-methyl-3-(all-trans-polyprenyl)benzene-1,4-diol => 3-Demethylubiquinol. 5-Methoxy-2-methyl-3-(all-trans-polyprenyl)benzene-1,4-diol + Reduced acceptor + Oxygen <=> 3-Demethylubiquinol + Acceptor + H2O (R12067, EC 1.14.99.60). Catalysed by 3-demethoxyubiquinol 3-hydroxylase: ubiF (KPNIH32_07930).
9. 3-Demethylubiquinol => Ubiquinol. S-Adenosyl-L-methionine + 3-Demethylubiquinol <=> S-Adenosyl-L-homocysteine + Ubiquinol (R12657, EC 2.1.1.64). Catalysed by 2-polyprenyl-6-hydroxyphenyl methylase / 3-demethylubiquinone-9 3-methyltransferase: KPNIH32_19055.

## Tetrahydrofolate biosynthesis, GTP => THF (module M00126, complete in this genome)
1. GTP => Formamidopyrimidine nucleoside triphosphate. GTP + H2O <=> Formamidopyrimidine nucleoside triphosphate (R00428, EC 3.5.4.16). Catalysed by GTP cyclohydrolase IA: folE (KPNIH32_18790); GTP cyclohydrolase IB: KPNIH32_17530.
2. Formamidopyrimidine nucleoside triphosphate => 2,5-Diaminopyrimidine nucleoside triphosphate. Formamidopyrimidine nucleoside triphosphate + H2O <=> 2,5-Diaminopyrimidine nucleoside triphosphate + Formate (R05046, EC 3.5.4.16). Catalysed by GTP cyclohydrolase IA: folE; GTP cyclohydrolase IB: KPNIH32_17530.
3. 2,5-Diaminopyrimidine nucleoside triphosphate <=> 2,5-Diamino-6-(5'-triphosphoryl-3',4'-trihydroxy-2'-oxopentyl)-amino-4-oxopyrimidine (R05048, EC 3.5.4.16). Catalysed by GTP cyclohydrolase IA: folE; GTP cyclohydrolase IB: KPNIH32_17530.
4. 2,5-Diamino-6-(5'-triphosphoryl-3',4'-trihydroxy-2'-oxopentyl)-amino-4-oxopyrimidine => 7,8-Dihydroneopterin 3'-triphosphate. 7,8-Dihydroneopterin 3'-triphosphate + H2O <=> 2,5-Diamino-6-(5'-triphosphoryl-3',4'-trihydroxy-2'-oxopentyl)-amino-4-oxopyrimidine (R04639, EC 3.5.4.16). Catalysed by GTP cyclohydrolase IA: folE; GTP cyclohydrolase IB: KPNIH32_17530.
5. 7,8-Dihydroneopterin 3'-triphosphate => Dihydroneopterin phosphate. 7,8-Dihydroneopterin 3'-triphosphate + H2O <=> Dihydroneopterin phosphate + Diphosphate (R04638, EC 3.6.1.67). Catalysed by dihydroneopterin triphosphate diphosphatase: nudB (KPNIH32_17110).
6. Dihydroneopterin phosphate => 7,8-Dihydroneopterin. Reaction R04621. No gene is listed for this step.
* Alternative to steps 5-6: 7,8-Dihydroneopterin 3'-triphosphate => 7,8-Dihydroneopterin. 7,8-Dihydroneopterin 3'-triphosphate + 3 H2O <=> 7,8-Dihydroneopterin + 3 Orthophosphate (R04620, EC 3.1.3.1). Catalysed by alkaline phosphatase: KPNIH32_05610.
7. 7,8-Dihydroneopterin => 6-(Hydroxymethyl)-7,8-dihydropterin. 7,8-Dihydroneopterin <=> Glycolaldehyde + 6-(Hydroxymethyl)-7,8-dihydropterin (R03504, EC 4.1.2.25). Catalysed by 7,8-dihydroneopterin aldolase/epimerase/oxygenase: folB (KPNIH32_23975).
8. 6-(Hydroxymethyl)-7,8-dihydropterin => 6-Hydroxymethyl-7,8-dihydropterin diphosphate. ATP + 6-(Hydroxymethyl)-7,8-dihydropterin <=> AMP + 6-Hydroxymethyl-7,8-dihydropterin diphosphate (R03503, EC 2.7.6.3). Catalysed by 2-amino-4-hydroxy-6-hydroxymethyldihydropteridine diphosphokinase: KPNIH32_04595.
9. From the product of step 7: 6-(Hydroxymethyl)-7,8-dihydropterin => Dihydropteroate. 6-(Hydroxymethyl)-7,8-dihydropterin + 4-Aminobenzoate <=> Dihydropteroate + H2O (R03066, EC 2.5.1.15). Catalysed by dihydropteroate synthase: folP (KPNIH32_24685).
10. From the product of step 8: 6-Hydroxymethyl-7,8-dihydropterin diphosphate => Dihydropteroate. 6-Hydroxymethyl-7,8-dihydropterin diphosphate + 4-Aminobenzoate <=> Diphosphate + Dihydropteroate (R03067, EC 2.5.1.15). Catalysed by dihydropteroate synthase: folP.
11. Dihydropteroate => Dihydrofolate. ATP + Dihydropteroate + L-Glutamate <=> ADP + Orthophosphate + Dihydrofolate (R02237, EC 6.3.2.12, 6.3.2.17). Catalysed by dihydrofolate synthase / folylpolyglutamate synthase: KPNIH32_19390.
12. Dihydrofolate <=> Tetrahydrofolate. Tetrahydrofolate + NAD+ <=> Dihydrofolate + NADH + H+ (R00936, EC 1.5.1.3). Catalysed by dihydrofolate reductase: folA (KPNIH32_04055). Alternatively: Tetrahydrofolate + NADP+ <=> Dihydrofolate + NADPH + H+ (R00939, EC 1.5.1.3). Catalysed by dihydrofolate reductase: folA.

## Thiamine biosynthesis, prokaryotes, AIR (+ DXP/tyrosine) => TMP/TPP (module M00127, complete in this genome)
1. Sulfur-carrier protein => Adenylyl-[sulfur-carrier protein]. Sulfur-carrier protein + ATP <=> Adenylyl-[sulfur-carrier protein] + Diphosphate (R07459, EC 2.7.7.73). Catalysed by sulfur carrier protein ThiS adenylyltransferase: KPNIH32_01185.
2. Adenylyl-[sulfur-carrier protein] => Thiocarboxy-[sulfur-carrier protein]. [Enzyme]-S-sulfanylcysteine + Adenylyl-[sulfur-carrier protein] + Reduced acceptor <=> AMP + Thiocarboxy-[sulfur-carrier protein] + [Enzyme]-cysteine + Acceptor (R07461, EC 2.8.1.4). Catalysed by tRNA uracil 4-sulfurtransferase: KPNIH32_05860.
3. New starting compound: L-Tyrosine => Iminoglycine. L-Tyrosine + S-Adenosyl-L-methionine + Reduced acceptor <=> Iminoglycine + 4-Cresol + 5'-Deoxyadenosine + L-Methionine + Acceptor (R10246, EC 4.1.99.19). Catalysed by 2-iminoacetate synthase: thiH (KPNIH32_01170).
4. 1-Deoxy-D-xylulose 5-phosphate + Iminoglycine + Thiocarboxy-[sulfur-carrier protein] => 2-[(2R,5Z)-2-Carboxy-4-methylthiazol-5(2H)-ylidene]ethyl phosphate. 1-Deoxy-D-xylulose 5-phosphate + Iminoglycine + Thiocarboxy-[sulfur-carrier protein] <=> 2-[(2R,5Z)-2-Carboxy-4-methylthiazol-5(2H)-ylidene]ethyl phosphate + Sulfur-carrier protein + 2 H2O (R10247, EC 2.8.1.10). Catalysed by thiazole synthase: KPNIH32_01175.
5. 2-[(2R,5Z)-2-Carboxy-4-methylthiazol-5(2H)-ylidene]ethyl phosphate => 2-(2-Carboxy-4-methylthiazol-5-yl)ethyl phosphate. Reaction R09977. No gene is listed for this step.
6. New starting compound: Aminoimidazole ribotide => 4-Amino-2-methyl-5-(phosphooxymethyl)pyrimidine. Aminoimidazole ribotide + S-Adenosyl-L-methionine <=> 4-Amino-2-methyl-5-(phosphooxymethyl)pyrimidine + 5'-Deoxyadenosine + L-Methionine + Formate + CO (R03472, EC 4.1.99.17). Catalysed by phosphomethylpyrimidine synthase: KPNIH32_01195.
7. 4-Amino-2-methyl-5-(phosphooxymethyl)pyrimidine => 4-Amino-5-hydroxymethyl-2-methylpyrimidine diphosphate. ATP + 4-Amino-2-methyl-5-(phosphooxymethyl)pyrimidine <=> ADP + 4-Amino-5-hydroxymethyl-2-methylpyrimidine diphosphate (R04509, EC 2.7.4.7). Catalysed by hydroxymethylpyrimidine/phosphomethylpyrimidine kinase: KPNIH32_18580.
8. 4-Amino-5-hydroxymethyl-2-methylpyrimidine diphosphate + 2-(2-Carboxy-4-methylthiazol-5-yl)ethyl phosphate => Thiamin monophosphate. 4-Amino-5-hydroxymethyl-2-methylpyrimidine diphosphate + 2-(2-Carboxy-4-methylthiazol-5-yl)ethyl phosphate <=> Thiamin monophosphate + Diphosphate + CO2 (R10712, EC 2.5.1.3). Catalysed by thiamine-phosphate pyrophosphorylase: KPNIH32_01190.
9. Thiamin monophosphate => Thiamin diphosphate. ATP + Thiamin monophosphate <=> ADP + Thiamin diphosphate (R00617, EC 2.7.4.16). Catalysed by thiamine-monophosphate kinase: KPNIH32_05830.

## Siroheme biosynthesis, glutamyl-tRNA => siroheme (module M00846, complete in this genome)
1. L-Glutamyl-tRNA(Glu) => (S)-4-Amino-5-oxopentanoate. Reaction R04109 (hemA), as in step 2 of module M00121.
2. (S)-4-Amino-5-oxopentanoate => 5-Aminolevulinate. Reaction R02272 (KPNIH32_04750), as in step 3 of module M00121.
3. 5-Aminolevulinate => Porphobilinogen. Reaction R00036 (KPNIH32_05555, KPNIH32_17475), as in step 4 of module M00121.
4. Porphobilinogen => Hydroxymethylbilane. Reaction R00084 (hemC), as in step 5 of module M00121.
5. Hydroxymethylbilane => Uroporphyrinogen III. Reaction R03165 (hemD), as in step 6 of module M00121.
6. Uroporphyrinogen III => Precorrin 2. 2 S-Adenosyl-L-methionine + Uroporphyrinogen III <=> 2 S-Adenosyl-L-homocysteine + Precorrin 2 (R03194, EC 2.1.1.107). Catalysed by uroporphyrin-III C-methyltransferase / precorrin-2 dehydrogenase / sirohydrochlorin ferrochelatase: KPNIH32_21920, cysG (KPNIH32_25605); uroporphyrin-III C-methyltransferase: KPNIH32_00810.
7. Precorrin 2 => Sirohydrochlorin. Precorrin 2 + NAD+ <=> Sirohydrochlorin + NADH + H+ (R03947, EC 1.3.1.76). Catalysed by uroporphyrin-III C-methyltransferase / precorrin-2 dehydrogenase / sirohydrochlorin ferrochelatase: KPNIH32_21920, cysG.
8. Sirohydrochlorin => Siroheme. Siroheme + 2 H+ <=> Fe2+ + Sirohydrochlorin (R02864, EC 4.99.1.4). Catalysed by uroporphyrin-III C-methyltransferase / precorrin-2 dehydrogenase / sirohydrochlorin ferrochelatase: KPNIH32_21920, cysG.

## Ubiquinone biosynthesis, O2-independent, prokaryotes, chorismate (+ polyprenyl-PP) => ubiquinol (module M00989, complete in this genome)
1. Chorismate <=> 4-Hydroxybenzoate. Reaction R01302 (ubiC), as in step 1 of module M00117.
2. 4-Hydroxybenzoate + all-trans-Polyprenyl diphosphate => 4-Hydroxy-3-polyprenylbenzoate. Reaction R05000 (ubiA), as in step 2 of module M00117.
3. 4-Hydroxy-3-polyprenylbenzoate => 2-Polyprenylphenol. Reaction R04985 (KPNIH32_01000, KPNIH32_19370, KPNIH32_21835), as in step 3 of module M00117.
4. 2-Polyprenylphenol => 2-Polyprenyl-6-hydroxyphenol. 2-Polyprenylphenol + Prephenate + Acceptor <=> 2-Polyprenyl-6-hydroxyphenol + Phenylpyruvate + CO2 + Reduced acceptor (R13439, EC 1.97.1.15). Catalysed by 2-(all-trans-polyprenyl)phenol 6-hydroxylase (prephenate) UbiU: KPNIH32_24570; 2-(all-trans-polyprenyl)phenol 6-hydroxylase (prephenate) UbiV: KPNIH32_24575.
5. 2-Polyprenyl-6-hydroxyphenol => 2-Polyprenyl-6-methoxyphenol. Reaction R08769 (KPNIH32_19055), as in step 5 of module M00117.
6. 2-Polyprenyl-6-methoxyphenol => 2-Methoxy-6-all-trans-polyprenyl-1,4-benzoquinol. 2-Polyprenyl-6-methoxyphenol + Prephenate + Acceptor <=> 2-Methoxy-6-all-trans-polyprenyl-1,4-benzoquinol + Phenylpyruvate + CO2 + Reduced acceptor (R13440, EC 1.97.1.15). Catalysed by 2-(all-trans-polyprenyl)phenol 6-hydroxylase (prephenate) UbiU: KPNIH32_24570; 2-(all-trans-polyprenyl)phenol 6-hydroxylase (prephenate) UbiV: KPNIH32_24575.
7. 2-Methoxy-6-all-trans-polyprenyl-1,4-benzoquinol => 5-Methoxy-2-methyl-3-(all-trans-polyprenyl)benzene-1,4-diol. Reaction R09737 (ubiE), as in step 7 of module M00117.
8. 5-Methoxy-2-methyl-3-(all-trans-polyprenyl)benzene-1,4-diol => 3-Demethylubiquinol. 5-Methoxy-2-methyl-3-(all-trans-polyprenyl)benzene-1,4-diol + Prephenate + Acceptor <=> 3-Demethylubiquinol + Phenylpyruvate + CO2 + Reduced acceptor (R13441, EC 1.97.1.15). Catalysed by 2-(all-trans-polyprenyl)phenol 6-hydroxylase (prephenate) UbiU: KPNIH32_24570; 2-(all-trans-polyprenyl)phenol 6-hydroxylase (prephenate) UbiV: KPNIH32_24575.
9. 3-Demethylubiquinol => Ubiquinol. Reaction R12657 (KPNIH32_19055), as in step 9 of module M00117.

## NAD biosynthesis, aspartate => quinolinate => NAD (module M00115, complete in this genome)
1. L-Aspartate => Iminoaspartate. L-Aspartate + Oxygen <=> Iminoaspartate + Hydrogen peroxide (R00481, EC 1.4.3.16). Catalysed by L-aspartate oxidase: KPNIH32_20670. Alternatively: L-Aspartate + NAD+ <=> Iminoaspartate + NADH + H+ (R07410, EC 1.4.1.21). Catalysed by aspartate dehydrogenase: KPNIH32_23155. Alternatively: L-Aspartate + NADP+ <=> Iminoaspartate + NADPH + H+ (R07407, EC 1.4.1.21). Catalysed by aspartate dehydrogenase: KPNIH32_23155.
